Methane metabolism - Streptococcus thermophilus LMG 18311
KEGG pathway stl00680
Organism: Streptococcus thermophilus LMG 18311 (Prokaryotes > Bacteria > Bacilli > Streptococcus)
Derived from the reference map by orthology, which does not show that the pathway is active here.
Class: Metabolism > Energy metabolism

[Serine biosynthesis, glycerate-3P => serine (module M00020, complete in this genome)]
(1) 3-Phospho-D-glycerate => 3-Phosphonooxypyruvate. 3-Phospho-D-glycerate + NAD+ <=> 3-Phosphonooxypyruvate + NADH + H+ (R01513, EC 1.1.1.95). Catalysed by D-3-phosphoglycerate dehydrogenase / 2-oxoglutarate reductase: serA (stu1527).
(2) 3-Phosphonooxypyruvate => O-Phospho-L-serine. O-Phospho-L-serine + 2-Oxoglutarate <=> 3-Phosphonooxypyruvate + L-Glutamate (R04173, EC 2.6.1.52). Catalysed by phosphoserine aminotransferase: serC (stu1529).
(3) O-Phospho-L-serine => L-Serine. O-Phospho-L-serine + H2O <=> L-Serine + Orthophosphate (R00582, EC 3.1.3.3). Catalysed by phosphoserine phosphatase: serB (stu1519).

[Formaldehyde assimilation, ribulose monophosphate pathway (module M00345, partly present)]
(1) D-Ribulose 5-phosphate + Formaldehyde => D-arabino-Hex-3-ulose 6-phosphate. Reaction R05338. No gene is listed for this step.
(2) D-arabino-Hex-3-ulose 6-phosphate => D-Fructose 6-phosphate. Reaction R05339. No gene is listed for this step.
(3) D-Fructose 6-phosphate => D-Fructose 1,6-bisphosphate. ATP + D-Fructose 6-phosphate <=> ADP + D-Fructose 1,6-bisphosphate (R00756, EC 2.7.1.11). Catalysed by 6-phosphofructokinase 1: pfk (stu1197).
(4) D-Fructose 1,6-bisphosphate <=> D-Glyceraldehyde 3-phosphate. D-Fructose 1,6-bisphosphate <=> Glycerone phosphate + D-Glyceraldehyde 3-phosphate (R01068, EC 4.1.2.13). Catalysed by fructose-bisphosphate aldolase, class II: fba (stu1899).

[Further reactions]
- Glycine => L-Serine. 5,10-Methylenetetrahydrofolate + Glycine + H2O <=> Tetrahydrofolate + L-Serine (R00945, EC 2.1.2.1). Catalysed by glycine hydroxymethyltransferase: glyA (stu0755).
- 2-Phospho-D-glycerate <=> Phosphoenolpyruvate. 2-Phospho-D-glycerate <=> Phosphoenolpyruvate + H2O (R00658, EC 4.2.1.11). Catalysed by enolase 1/2/3: eno (stu0635).
- Phosphoenolpyruvate => Oxaloacetate. Orthophosphate + Oxaloacetate <=> H2O + Phosphoenolpyruvate + CO2 (R00345, EC 4.1.1.31). Catalysed by phosphoenolpyruvate carboxylase: ppc (stu0718).
- Acetate <=> Acetyl phosphate. ATP + Acetate <=> ADP + Acetyl phosphate (R00315, EC 2.7.2.1). Catalysed by acetate kinase: ackA (stu1857).
- Acetyl phosphate <=> Acetyl-CoA. Acetyl-CoA + Orthophosphate <=> CoA + Acetyl phosphate (R00230, EC 2.3.1.8). Catalysed by phosphate acetyltransferase: pta (stu1455).
- L-Serine => 5,10-Methylenetetrahydromethanopterin. L-Serine + 5,6,7,8-Tetrahydromethanopterin <=> 5,10-Methylenetetrahydromethanopterin + Glycine + H2O (R09099, EC 2.1.2.1). Catalysed by glycine hydroxymethyltransferase: glyA.
- 2-Phospho-D-glycerate <=> 3-Phospho-D-glycerate (R01518, EC 5.4.2.11). Catalysed by 2,3-bisphosphoglycerate-dependent phosphoglycerate mutase: gpmA (stu1204).

[Modules complete in this genome]
- Serine biosynthesis, glycerate-3P => serine (M00020)
